One subsystem of 74426.49 (emmamglass/ProbioticsAndWomensHealth), a genome-scale metabolic model of Collinsella aerofaciens: 6 reactions and 11 genes.
The model file names no subsystems; reactions are grouped by the subsystem or pathway that their identifiers have in BiGG, VMH, KEGG or MetaCyc, so a group may be only a fragment of its pathway.
Identifiers like tpi:TREPR_2540 are KEGG genes, often of other species, which seem to stand in for this genome's matching genes.

1. Sephchc Synthase, EC 2.2.1.9
   Isochorismate + 2-Oxoglutarate + H+ => CO2 + 2-Succinyl-5-enolpyruvyl-6-hydroxy-3-cyclohexene-1-carboxylate  (cytosol)
   Genes: tpi:TREPR_2540

2. 4-hydroxy-3-polyprenylbenzoate carboxy-lyase, EC 4.1.1.-
   2-Polyprenylphenol + CO2 <=> 4-Hydroxy-3-polyprenylbenzoate + H+  (cytosol)
   Genes: cgo:Corgl_0124 or kpn:KPN_01161

3. Nadh:Menaquinone Oxidoreductase, EC 1.6.5.2
   mql7 + NADH + H+ <=> Menaquinol + NAD  (cytosol)
   Genes: bast:BAST_0900 or dbr:Deba_1858

4. Tyrosine Transaminase, EC 2.6.1.1, 2.6.1.5, 2.6.1.57
   L-Tyrosine + 2-Oxoglutarate <=> L-Glutamate + p-hydroxyphenylpyruvate  (cytosol)
   Genes: caer:CSV91_06650 or caer:CSV91_07405 or thq:T2812B_07765 or mdv:C5Q96_00430

5. R07501, EC 2.1.1.-, 2.1.1.295
   2-Methyl-6-phytylquinol + S-Adenosyl-L-methionine => 2,3-Dimethyl-5-phytylquinol + S-Adenosyl-homocysteine + H+  (cytosol)
   Genes: cwa:CwatDRAFT_4775

6. chorismate pyruvate-lyase (4-hydroxybenzoate-forming), EC 4.1.3.40
   Chorismate => Pyruvate + 4-Hydroxybenzoate  (cytosol)
   Genes: cbac:JI75_04380

Subsystem: Ubiquinone and other terpenoid-quinone biosynthesis